One subsystem of RA9 (SystemsBioinformatics/pub-data), a genome-scale metabolic model of Pseudomonas putida KT2440: 4 reactions and 6 genes.

1. ornithine aminotransferase;ornithine delta-aminotransferase;ornithine-delta-aminotransferase;ornithine delta-transaminase, EC 2.6.1.13
   2-oxoglutarate + L-ornithine <-> L-glutamate + L-glutamate-5-semialdehyde  (system)
   Genes: PP_0372 or PP_4481

2. glutamate 5-kinase;gamma-glutamyl kinase, EC 2.7.2.11
   ATP + L-glutamate -> ADP + gamma-L-glutamyl 5-phosphate  (system)
   Genes: PP_0691

3. glutamate-5-semialdehyde dehydrogenase;gamma-glutamyl phosphate reductase, EC 1.2.1.41
   gamma-L-glutamyl 5-phosphate + NADPH + H+ -> L-glutamate-5-semialdehyde + NADP+ + phosphate  (system)
   Genes: PP_4811

4. ornithine carbamoyltransferase;ornithine carbamoyltransferase, catabolic;L-ornithine carbamoyltransferase, EC 2.1.3.3
   carbamoyl phosphate + L-ornithine <-> L-citrulline + H+ + phosphate  (system)
   Genes: PP_1000 or PP_1079

Genes: PP_0372, PP_4481, PP_4811, PP_0691, PP_1000, PP_1079

Subsystem: L-citrulline biosynthesis